allopregnanolone biosynthesis in an organism or community that the file does not name
Subsystem of filtered-Reactions.tbl (DriesClose/Validation-PaRMMoSaHN), a genome-scale metabolic model of an organism or community that the file does not name. It holds 13 reactions and 2 genes.

reaction | equation | compartment | EC | gene rule | PMID
rxn01583_c0: 5alpha-pregnane-3,20-dione:NADP+ 5-oxidoreductase | H+ + NADPH + Progesterone -> NADP + 5alpha-Pregnane-3,20-dione | cytosol | 1.3.1.22, 1.3.1.4, 1.3.1.30 | KDHFCO_06800 | -
rxn14124_c0: 3alpha-hydroxy-5alpha-pregnan-20-one:NADP+ 3-oxidoreductase(A-specific) | H+ + NADPH + 5alpha-Pregnane-3,20-dione <-> NADP + 3-alpha-OH DHP | cytosol | 1.1.1.213 | KDHFCO_01455 | -
rxn01793_c0: Androsterone:NAD+ oxidoreductase | NAD + Androsterone <-> H+ + NADH + Androstanedione | cytosol | 1.1.1.213 | KDHFCO_01455 | -
rxn01794_c0: Androsterone:NADP+ oxidoreductase | NADP + Androsterone <-> H+ + NADPH + Androstanedione | cytosol | 1.1.1.213 | KDHFCO_01455 | -
rxn01901_c0: 5alpha-cholestan-3-one:NADP+ delta4-oxidoreductase | H+ + NADPH + Cholestenone -> NADP + 5alpha-Cholestan-3-one | cytosol | 1.3.1.22, 1.3.1.4, 1.3.1.30 | KDHFCO_06800 | -
rxn02069_c0: 4,5alpha-dihydrocortisone:NADP+ delta4-oxidoreductase | H+ + NADPH + Cortisone -> NADP + 4,5alpha-Dihydrocortisone | cytosol | 1.3.1.22, 1.3.1.4, 1.3.1.30 | KDHFCO_06800 | -
rxn03292_c0: 3alpha,7alpha-Dihydroxy-5beta-cholestane:NAD+ oxidoreductase (B-specific) | NAD + 5beta-Cholestane-3alpha,7alpha-diol <-> H+ + NADH + 7alpha-Hydroxy-5beta-cholestan-3-one | cytosol | 1.1.1.213 | KDHFCO_01455 | -
rxn03293_c0: 3alpha,7alpha-Dihydroxy-5beta-cholestane:NADP+ oxidoreductase (B-specific) | NADP + 5beta-Cholestane-3alpha,7alpha-diol <-> H+ + NADPH + 7alpha-Hydroxy-5beta-cholestan-3-one | cytosol | 1.1.1.213 | KDHFCO_01455 | -
rxn03295_c0: 3alpha,7alpha,12alpha-Trihydroxy-5beta-cholestane:NAD+ oxidoreductase (B-specific) | NAD + 3alpha,7alpha,12alpha-Trihydroxycoprostane <-> H+ + NADH + 7alpha,12alpha-Dihydroxy-5beta-cholestan-3-one | cytosol | 1.1.1.213 | KDHFCO_01455 | -
rxn03296_c0: 3alpha,7alpha,12alpha-Trihydroxy-5beta-cholestane:NADP+ oxidoreductase (B-specific) | NADP + 3alpha,7alpha,12alpha-Trihydroxycoprostane <-> H+ + NADPH + 7alpha,12alpha-Dihydroxy-5beta-cholestan-3-one | cytosol | 1.1.1.213 | KDHFCO_01455 | -
rxn14322_c0: 5alpha-Dihydrodeoxycorticosterone:NADP+ 5-oxidoreductase | H+ + NADPH + DOC -> NADP + Allopregnane-21-ol-3,20-dione | cytosol | 1.3.1.22, 1.3.1.4, 1.3.1.30 | KDHFCO_06800 | -
rxn14176_c0: 3alpha,21-dihydroxy-5alpha-pregnan-20-one:NADP+ 3-oxidoreductase(A-specific) | H+ + NADPH + Allopregnane-21-ol-3,20-dione <-> NADP + 5-alpha-THDOC | cytosol | 1.1.1.213 | KDHFCO_01455 | -
rxn14375_c0: 5alpha-pregnane-3alpha,20alpha-diol:NADP+ oxidoreductase(A-specific) | H+ + NADPH + Allopregnan-20alpha-ol-3-one <-> NADP + Allopregnane-3alpha,20alpha-diol | cytosol | 1.1.1.213 | KDHFCO_01455 | -

Genes: KDHFCO_06800, KDHFCO_01455